One subsystem of Planktothrix_agardhii_NIVA-CYA_56_3_net_KBase_model (jackmeersman/ComputationalBiologyResearch), a genome-scale metabolic model of Planktothrix agardhii: 5 reactions and 12 genes.
The model file names no subsystems; reactions are grouped by the subsystem or pathway that their identifiers have in BiGG, VMH, KEGG or MetaCyc, so a group may be only a fragment of its pathway.

reaction | equation | compartment | EC | gene rule | PMID
ATP:D-tagatose-6-phosphate 1-phosphotransferase | ATP + D-Tagatose 6-phosphate ⇌ ADP + H+ + D-Tagatose 1,6-biphosphate | cytosol_0 | 2.7.1.11, 2.7.1.144, 2.7.1.56 | kb|g.215753.CDS.330 or kb|g.215753.CDS.3566 | -
UDPglucose 4-epimerase | UDP-glucose ⇌ UDP-galactose | cytosol_0 | 5.1.3.2 | kb|g.215753.CDS.4021 or kb|g.215753.CDS.507 or kb|g.215753.CDS.730 or kb|g.215753.CDS.1982 or kb|g.215753.CDS.581 or kb|g.215753.CDS.4933 | -
UTP alpha D galactose 1 phosphate uridylyltransferase | UTP + D-Galactose 1-phosphate ⇌ PPi + UDP-galactose | cytosol_0 | 2.7.7.10 | kb|g.215753.CDS.3692 | -
sucrose glucohydrolase | H2O + Sucrose → D-Glucose + D-Fructose | cytosol_0 | 3.2.1.10, 3.2.1.20, 3.2.1.48 | kb|g.215753.CDS.4576 or kb|g.215753.CDS.3301 | -
2 dehydro 3 deoxy D galactonate 6 phosphate D glyceraldehyde 3 phosphate lyase pyruvate forming | 2-Dehydro-3-deoxy-D-galactonate 6-phosphate ⇌ Pyruvate + Glyceraldehyde3-phosphate | cytosol_0 | 4.1.2.21, 4.1.2.55 | kb|g.215753.CDS.2795 | -

Subsystem: Galactose metabolism